One subsystem of AGORA2 Staphylococcus aureus M1228, a genome-scale metabolic model of Staphylococcus aureus M1228, version 2.01: 17 reactions and 16 genes.

1. ATP phosphoribosyltransferase, EC 2.4.2.17
   ATP + 5-Phospho-alpha-D-ribose 1-diphosphate → Diphosphate + 1-(5-Phosphoribosyl)-ATP  (cytosol)
   Genes: 1303785.3.623_1.peg or 1303785.3.624_2.peg

2. phosphoribosyl-ATP pyrophosphatase, EC 3.6.1.31
   H2O + 1-(5-Phosphoribosyl)-ATP → H+ + Diphosphate + 1-(5-Phosphoribosyl)-AMP  (cytosol)
   Genes: 1303785.3.616_5_4.peg

3. phosphoribosyl-AMP cyclohydrolase, EC 3.5.4.19
   H2O + 1-(5-Phosphoribosyl)-AMP → 1-(5-Phosphoribosyl)-5-[(5-phosphoribosylamino)methylideneamino]imidazole-4-carboxamide  (cytosol)
   Genes: 1303785.3.616_5_4.peg

4. 1-(5-phosphoribosyl)-5-[(5-phosphoribosylamino)methylideneamino)imidazole-4-carboxamide isomerase, EC 5.3.1.16
   1-(5-Phosphoribosyl)-5-[(5-phosphoribosylamino)methylideneamino]imidazole-4-carboxamide ⇌ 5-[(5-phospho-1-deoxyribulos-1-ylamino)methylideneamino]-1-(5-phosphoribosyl)imidazole-4-carboxamide  (cytosol)
   Genes: 1303785.3.618_6.peg

5. Imidazole-glycerol-3-phosphate synthase, EC 2.4.2.-
   L-glutamine + 5-[(5-phospho-1-deoxyribulos-1-ylamino)methylideneamino]-1-(5-phosphoribosyl)imidazole-4-carboxamide → 5-Amino-1-(5-Phospho-D-ribosyl)imidazole-4-carboxamide + D-erythro-1-(Imidazol-4-yl)glycerol 3-phosphate + L-glutamate + H+  (cytosol)
   Genes: 1303785.3.619_7.peg

6. imidazoleglycerol-phosphate dehydratase, EC 4.2.1.19
   D-erythro-1-(Imidazol-4-yl)glycerol 3-phosphate → H2O + 3-(Imidazol-4-yl)-2-oxopropyl phosphate  (cytosol)
   Genes: 1303785.3.620_8.peg

7. Histidinol-phosphate aminotransferase (EC 2.6.1.9)
   2-Oxoglutarate + L-Histidinol phosphate ⇌ L-glutamate + 3-(Imidazol-4-yl)-2-oxopropyl phosphate  (cytosol)
   Genes: 1303785.3.621_9.peg

8. histidinol-phosphatase, EC 3.1.3.15
   H2O + L-Histidinol phosphate → L-Histidinol + phosphate  (cytosol)

9. histidinol dehydrogenase, EC 1.1.1.23
   H2O + L-Histidinol + 2 NAD+ → 3 H+ + L-histidine + 2 NADH  (cytosol)
   Genes: 1303785.3.622_15.peg

10. Histidase, EC 4.3.1.3
   L-histidine → Ammonium + Urocanate  (cytosol)
   Genes: I894_RS07320

11. Urocanase, EC 4.2.1.49
   H2O + Urocanate → 4-Imidazolone-5-propanoate  (cytosol)
   Genes: I894_RS05375

12. Imidazolonepropionase, EC 3.5.2.7
   4-Imidazolone-5-propanoate + H2O → N-Formimidoyl-L-glutamate + H+  (cytosol)
   Genes: I894_RS05370

13. formimidoylglutamase, EC 3.5.3.8
   N-Formimidoyl-L-glutamate + H2O + H+ → Formamide + L-glutamate  (cytosol)
   Genes: I894_RS05385

14. L-histidinol:NAD+ oxidoreductase
   L-Histidinol + NAD+ ⇌ H+ + L-Histidinal + NADH  (cytosol)
   Genes: I894_RS07130

15. L-histidinal:NAD+ oxidoreductase
   H2O + L-Histidinal + NAD+ → 2 H+ + L-histidine + NADH  (cytosol)
   Genes: I894_RS07130

16. Imidazole Acetaldeyde Dehydrogenase, EC 1.2.1.3
   H2O + imidazole-4-acetaldehyde + NAD+ → 2 H+ + imidazol-4-ylacetate + NADH  (cytosol)
   Genes: I894_RS16605 or I894_RS04360

17. iad[c] amidohydrolase, EC 3.5.1.4
   H2O + Indole-3-acetamide → indole-3-acetate + Ammonium  (cytosol)
   Genes: I894_RS16790

Subsystem: Histidine metabolism